MAGs_co_12129 (ParkinsonLab/ChickenGIT_modeling): D-galactose degradation I (Leloir pathway)
Organism: an organism or community that the file does not name
8 reactions and 3 genes.

- UDP-glucose <-> UDP-galactose in the cytosol. UDPglucose 4-epimerase (EC 5.1.3.2), encoded by MAGs_co_12129_fna26_13331_14341.
- UDP-N-acetylglucosamine <-> UDP-N-acetyl-D-galactosamine in the cytosol. UDP-N-acetyl-D-glucosamine 4-epimerase (EC 5.1.3.2), encoded by MAGs_co_12129_fna26_13331_14341.
- Glucose-1-phosphate <-> D-glucose-6-phosphate in the cytosol. alpha-D-Glucose 1-phosphate 1,6-phosphomutase (EC 5.4.2.2, 2.7.5.1), encoded by MAGs_co_12129_fna12_53086_54549.
- Ribose 1-phosphate <-> ribose-5-phosphate in the cytosol. D-Ribose 1,5-phosphomutase (EC 5.4.2.7, 2.7.5.6), encoded by MAGs_co_12129_fna12_53086_54549 or MAGs_co_12129_fna7_6947_5829.
- dTDPglucose <-> dTDP-galactose in the cytosol. dTDPglucose 4-epimerase (EC 5.1.3.2), encoded by MAGs_co_12129_fna26_13331_14341.
- alpha-D-Hexose 1-phosphate <-> alpha-D-Hexose 6-phosphate in the cytosol. alpha-D-Hexose 1-phosphate 1,6-phosphomutase (EC 5.4.2.2, 2.7.5.1), encoded by MAGs_co_12129_fna12_53086_54549.
- Glucose-1-phosphate <-> beta-D-Glucose 6-phosphate in the cytosol. alpha-D-glucose 1,6-phosphomutase (EC 5.4.2.2, 2.7.5.1), encoded by MAGs_co_12129_fna12_53086_54549.
- Ribose 1-phosphate <-> alpha-D-Ribose 5-phosphate in the cytosol. D-Ribose 1,5-phosphomutase (EC 5.4.2.7, 2.7.5.6), encoded by MAGs_co_12129_fna12_53086_54549 or MAGs_co_12129_fna7_6947_5829.

Genes: MAGs_co_12129_fna26_13331_14341, MAGs_co_12129_fna12_53086_54549, MAGs_co_12129_fna7_6947_5829